One subsystem of C_acetobutylicum (DriesClose/Validation-PaRMMoSaHN), a genome-scale metabolic model of an organism or community that the file does not name: 56 reactions and 1 gene.

1. 2,5-dioxopentanoate:NADP+ 5-oxidoreductase, EC 1.2.1.26
   H2O + NADP + 2,5-Dioxopentanoate ⇌ 2 H+ + 2-Oxoglutarate + NADPH  (cytosol)
   Genes: BCPNCO_18690
   KEGG R00264; MetaNetX MNXR106443

2. Acetaldehyde:NAD+ oxidoreductase, EC 1.2.1.3, 1.1.1.70
   H2O + NAD + Acetaldehyde → 2 H+ + NADH + Acetate  (cytosol)
   Genes: BCPNCO_18690
   KEGG R00710; MetaNetX MNXR95749

3. 3-aminopropanal:NAD+ oxidoreductase, EC 1.2.1.3, 1.1.1.70
   2 H+ + NADH + beta-Alanine ⇌ H2O + NAD + 3-Aminopropanal  (cytosol)
   Genes: BCPNCO_18690
   KEGG R00904; MetaNetX MNXR95748

4. Butanoate:CoA ligase (AMP-forming), EC 6.2.1.3
   ATP + CoA + Butyrate → PPi + H+ + AMP + Butyryl-CoA  (cytosol)
   KEGG R01176; MetaNetX MNXR106852

5. Palmitate:CoA ligase (AMP-forming), EC 6.2.1.3
   ATP + CoA + Palmitate → PPi + H+ + AMP + Palmitoyl-CoA  (cytosol)
   KEGG R01280; MetaNetX MNXR99153

6. D-Glyceraldehyde:NAD+ oxidoreductase, EC 1.2.1.3, 1.1.1.70
   H2O + NAD + D-Glyceraldehyde → 2 H+ + NADH + Glycerate  (cytosol)
   Genes: BCPNCO_18690
   KEGG R01752; MetaNetX MNXR100310

7. 4-Aminobutyraldehyde:NAD+ oxidoreductase, EC 1.2.1.3, 1.1.1.70
   H2O + NADP + 4-Aminobutanal → 2 H+ + NADPH + GABA  (cytosol)
   Genes: BCPNCO_18690
   KEGG R01986; MetaNetX MNXR94991

8. 4-aminobutanal:NAD+ 1-oxidoreductase, EC 1.2.1.3, 1.1.1.70
   H2O + NAD + 4-Aminobutanal → 2 H+ + NADH + GABA  (cytosol)
   Genes: BCPNCO_18690
   KEGG R02549; MetaNetX MNXR95191

9. Indole-3-acetaldehyde:NAD+ oxidoreductase, EC 1.2.1.3, 1.1.1.70
   H2O + NAD + Indoleacetaldehyde ⇌ 2 H+ + NADH + Indoleacetate  (cytosol)
   Genes: BCPNCO_18690
   KEGG R02678; MetaNetX MNXR95744

10. 2-Propyn-1-al:NAD+ oxidoreductase, EC 1.2.1.3, 1.1.1.70
   H2O + NAD + 2-Propyn-1-al ⇌ 2 H+ + NADH + Propynoate  (cytosol)
   Genes: BCPNCO_18690
   KEGG R02940; MetaNetX MNXR107839

11. D-Glucuronolactone:NAD+ oxidoreductase, EC 1.2.1.3, 1.1.1.70
   2 H2O + NAD + Glucurone → 3 H+ + NADH + D-Glucarate  (cytosol)
   Genes: BCPNCO_18690
   KEGG R02957; MetaNetX MNXR95753

12. 4-Trimethylammoniobutanal:NAD+ 1-oxidoreductase, EC 1.2.1.47
   H2O + NAD + 4-Trimethylammoniobutanal ⇌ 2 H+ + NADH + gamma-butyrobetaine  (cytosol)
   Genes: BCPNCO_18690
   KEGG R03283; MetaNetX MNXR108074

13. 3,4-Dihydroxyphenylacetaldehyde:NAD+ oxidoreductase, EC 1.2.1.29
   H2O + NAD + Protocatechuatealdehyde ⇌ 2 H+ + NADH + Homoprotocatechuate  (cytosol)
   Genes: BCPNCO_18690
   KEGG R03300; MetaNetX MNXR94831

14. (S)-Methylmalonate semialdehyde:NAD+ oxidoreductase, EC 1.2.1.3, 1.1.1.70
   H2O + NAD + 3-Oxo-2-methylpropanoate ⇌ 2 H+ + NADH + Methylmalonate  (cytosol)
   Genes: BCPNCO_18690

15. Imidazole acetaldehyde:NAD+ oxidoreductase, EC 1.2.1.3, 1.1.1.70
   H2O + NAD + Imidazole acetaldehyde ⇌ 2 H+ + NADH + 4-Imidazoleacetate  (cytosol)
   Genes: BCPNCO_18690
   KEGG R04065; MetaNetX MNXR95745

16. 3alpha,7alpha-Dihydroxy-5beta-cholestan-26-al:NAD+ oxidoreductase, EC 1.2.1.3, 1.1.1.70
   H2O + NAD + 3alpha,7alpha-Dihydroxy-5beta-cholestan-26-al ⇌ 2 H+ + NADH + 3alpha,7alpha-Dihydroxy-5beta-cholestanate  (cytosol)
   Genes: BCPNCO_18690
   KEGG R04506; MetaNetX MNXR108934

17. 3,4-Dihydroxymandelaldehyde:NAD+ oxidoreductase, EC 1.2.1.3, 1.1.1.70
   H2O + NAD + 3,4-Dihydroxymandelaldehyde ⇌ 2 H+ + NADH + Dihydroxymandelic acid  (cytosol)
   Genes: BCPNCO_18690
   KEGG R04882; MetaNetX MNXR109188

18. 3-Methoxy-4-hydroxyphenylglycolaldehyde:NAD+ oxidoreductase, EC 1.2.1.3, 1.1.1.70
   H2O + NAD + 3-Methoxy-4-hydroxyphenylglycolaldehyde ⇌ 2 H+ + NADH + Vanillylmandelic acid  (cytosol)
   Genes: BCPNCO_18690
   KEGG R04891; MetaNetX MNXR109196

19. 5-Hydroxyindoleacetaldehyde:NAD+ oxidoreductase, EC 1.2.1.3, 1.1.1.70
   H2O + NAD + 5-Hydroxyindoleacetaldehyde ⇌ 2 H+ + NADH + 5-Hydroxyindoleacetate  (cytosol)
   Genes: BCPNCO_18690
   KEGG R04903; MetaNetX MNXR109205

20. N4-Acetylaminobutanal:NAD+ oxidoreductase, EC 1.2.1.3, 1.1.1.70
   H2O + NAD + N4-Acetylaminobutanal ⇌ 2 H+ + NADH + 4-Acetamidobutanoate  (cytosol)
   Genes: BCPNCO_18690
   KEGG R05050; MetaNetX MNXR101805

21. Chloroacetaldehyde:NAD+ oxidoreductase, EC 1.2.1.3, 1.1.1.70
   H2O + NAD + 2-Chloroethanal ⇌ 2 H+ + NADH + Chloroacetic acid  (cytosol)
   Genes: BCPNCO_18690
   KEGG R05286; MetaNetX MNXR109457

22. Aldehyde:NAD+ oxidoreductase, EC 1.2.1.3, 1.1.1.70
   H2O + NAD + Perillaldehyde ⇌ 2 H+ + NADH + Perillic acid  (cytosol)
   Genes: BCPNCO_18690
   KEGG R06366; MetaNetX MNXR110183

23. FACOAL140(ISO), EC 6.2.1.3
   ATP + CoA + fa1 → PPi + AMP + fa1coa  (cytosol)

24. FACOAL150(anteiso), EC 6.2.1.3
   ATP + CoA + fa4 → PPi + AMP + fa4coa  (cytosol)

25. FACOAL150(ISO), EC 6.2.1.3
   ATP + CoA + fa3 → PPi + AMP + fa3coa  (cytosol)

26. FACOAL160(ISO), EC 6.2.1.3
   ATP + CoA + fa6 → PPi + AMP + fa6coa  (cytosol)

27. FACOAL170(anteiso), EC 6.2.1.3
   ATP + CoA + fa12 → PPi + AMP + fa12coa  (cytosol)

28. FACOAL170(ISO), EC 6.2.1.3
   ATP + CoA + fa11 → PPi + AMP + fa11coa  (cytosol)

29. acyl-coenzyme A ligase, EC 6.2.1.3
   ATP + CoA + Myristic acid → PPi + H+ + AMP + Myristoyl-CoA  (cytosol)

30. fatty-acid-CoA ligase (decanoate transport via vectoral Co-A coupling), EC 6.2.1.3
   ATP [cytosol] + CoA [cytosol] + H+ [extracellular space] + Decanoate [extracellular space] → PPi [cytosol] + 2 H+ [cytosol] + AMP [cytosol] + Decanoyl-CoA [cytosol]

31. fatty-acid-CoA ligase (dodecanoate transport via vectoral Co-A coupling), EC 6.2.1.3
   ATP [cytosol] + CoA [cytosol] + H+ [extracellular space] + ddca [extracellular space] → PPi [cytosol] + 2 H+ [cytosol] + AMP [cytosol] + Lauroyl-CoA [cytosol]

32. fatty-acid-CoA ligase (tetradecanoate transport via vectoral Co-A coupling), EC 6.2.1.3
   ATP [cytosol] + CoA [cytosol] + H+ [extracellular space] + Myristic acid [extracellular space] → PPi [cytosol] + 2 H+ [cytosol] + AMP [cytosol] + Myristoyl-CoA [cytosol]

33. fatty-acid-CoA ligase (tetradecenoate transport via vectoral Co-A coupling), EC 6.2.1.3
   ATP [cytosol] + CoA [cytosol] + H+ [extracellular space] + tetradecenoate [extracellular space] → PPi [cytosol] + H+ [cytosol] + AMP [cytosol] + Tetradecenoyl-CoA [cytosol]

34. fatty-acid-CoA ligase (hexadecanoate transport via vectoral Co-A coupling), EC 6.2.1.3
   ATP [cytosol] + CoA [cytosol] + H+ [extracellular space] + Palmitate [extracellular space] → PPi [cytosol] + 2 H+ [cytosol] + AMP [cytosol] + Palmitoyl-CoA [cytosol]

35. fatty-acid-CoA ligase (hexadecenoate transport via vectoral Co-A coupling), EC 6.2.1.3
   ATP [cytosol] + CoA [cytosol] + H+ [extracellular space] + hexadecenoate [extracellular space] → PPi [cytosol] + H+ [cytosol] + AMP [cytosol] + Hexadecenoyl-CoA [cytosol]

36. fatty-acid-CoA ligase (octadecanoate transport via vectoral Co-A coupling), EC 6.2.1.3
   ATP [cytosol] + CoA [cytosol] + H+ [extracellular space] + ocdca [extracellular space] → PPi [cytosol] + 2 H+ [cytosol] + AMP [cytosol] + strcoa [cytosol]

37. fatty-acid-CoA ligase (octadecenoate transport via vectoral Co-A coupling), EC 6.2.1.3
   ATP [cytosol] + CoA [cytosol] + H+ [extracellular space] + octadecenoate [extracellular space] → PPi [cytosol] + H+ [cytosol] + AMP [cytosol] + Octadecenoyl-CoA [cytosol]

38. fatty-acid-CoA ligase (hexanoate transport via vectoral Co-A coupling), EC 6.2.1.3
   ATP [cytosol] + CoA [cytosol] + H+ [extracellular space] + Hexanoate [extracellular space] → PPi [cytosol] + 2 H+ [cytosol] + AMP [cytosol] + Hexanoyl-CoA [cytosol]

39. fatty-acid-CoA ligase (octanoate transport via vectoral Co-A coupling), EC 6.2.1.3
   ATP [cytosol] + CoA [cytosol] + H+ [extracellular space] + octanoate [extracellular space] → PPi [cytosol] + 2 H+ [cytosol] + AMP [cytosol] + Octanoyl-CoA [cytosol]

40. fatty-acid--CoA ligase (octadecynoate), EC 6.2.1.3
   ATP + CoA + octadecynoate → PPi + AMP + Octadecynoyl-CoA  (cytosol)

41. acyl-coenzyme A ligase, EC 6.2.1.3
   ATP + CoA + ocdca → PPi + H+ + AMP + strcoa  (cytosol)
   MetaNetX MNXR99164

42. acyl-coenzyme A ligase, EC 6.2.1.3
   ATP + CoA + ddca → PPi + H+ + AMP + Lauroyl-CoA  (cytosol)
   MetaNetX MNXR120051

43. fatty-acid--CoA ligase (decanoate), peroxisomal, EC 6.2.1.3
   ATP + CoA + Decanoate → PPi + H+ + AMP + Decanoyl-CoA  (cytosol)
   MetaNetX MNXR118203

44. 1-octanal dehydrogenase (NAD+), EC 1.2.1.3, 1.1.1.70
   H2O + NAD + octanal ⇌ 2 H+ + NADH + octanoate  (cytosol)
   Genes: BCPNCO_18690
   MetaNetX MNXR95760

45. octanoyl-CoA ligase, EC 6.2.1.3
   ATP + CoA + octanoate → PPi + H+ + AMP + Octanoyl-CoA  (cytosol)
   MetaNetX MNXR99205

46. fatty aldehyde dehydrogenase, EC 1.2.1.3, 1.1.1.70
   H2O + NAD + 1-Octanal ⇌ 2 H+ + NADH + octanoate  (cytosol)
   Genes: BCPNCO_18690

47. fatty-acid--CoA ligase (Iso-C16:1), EC 6.2.1.3
   ATP + CoA + Fatty acid (Iso-C16:1) ⇌ PPi + H+ + AMP + Iso-C16:1 CoA  (cytosol)

48. fatty-acid--CoA ligase (anteiso-C17:1), EC 6.2.1.3
   ATP + CoA + Fatty acid (Anteiso-C17:1) ⇌ PPi + H+ + AMP + Anteiso-C17:1 CoA  (cytosol)

49. fatty-acid--CoA ligase (Iso-C17:1), EC 6.2.1.3
   ATP + CoA + Fatty acid (Iso-C17:1) ⇌ PPi + H+ + AMP + Iso-C17:1 CoA  (cytosol)

50. fatty-acid--CoA ligase (Iso-C14:0), EC 6.2.1.3
   ATP + CoA + fa1 → PPi + AMP + Iso-C14:0 CoA  (cytosol)

51. fatty-acid--CoA ligase (anteiso-C15:0), EC 6.2.1.3
   ATP + CoA + fa4 → PPi + AMP + Anteiso-C15:0 CoA  (cytosol)

52. fatty-acid--CoA ligase (Iso-C15:0), EC 6.2.1.3
   ATP + CoA + fa3 → PPi + AMP + Iso-C15:0 CoA  (cytosol)

53. fatty-acid--CoA ligase (Iso-C16:0), EC 6.2.1.3
   ATP + CoA + fa6 → PPi + AMP + Iso-C16:0 CoA  (cytosol)

54. fatty-acid--CoA ligase (Iso-C17:0), EC 6.2.1.3
   ATP + CoA + fa11 → PPi + AMP + Iso-C17:0 CoA  (cytosol)

55. acyl coa transferase (c18:1(c9)), EC 6.2.1.3
   ATP + CoA + Oleate → PPi + H+ + AMP + cis-octadec-9-enoyl-coa  (cytosol)
   MetaNetX MNXR122919

56. 3-Butyn-1-al:NAD+ oxidoreductase, EC 1.2.1.3, 1.1.1.70
   H2O + NAD + 3-Butyn-1-al ⇌ 2 H+ + NADH + 3-Butynoate  (cytosol)
   Genes: BCPNCO_18690

Subsystem: ceramide degradation by alpha-oxidation